AGORA2 Escherichia coli KTE108: Terpenoid backbone biosynthesis
Organism: Escherichia coli KTE108
20 reactions and 16 genes.

1. 1-deoxy-D-xylulose 5-phosphate synthase (DXPS), EC 4.1.3.37
   Glyceraldehyde 3-phosphate + H+ + Pyruvate -> CO2 + 1-deoxy-D-xylulose 5-phosphate  (cytosol)
   Genes: 1182704.3.2193.peg

2. 1-deoxy-D-xylulose reductoisomerase, reversible (DXPRIr), EC 1.1.1.267
   1-deoxy-D-xylulose 5-phosphate + H+ + NADPH <-> 2-C-methyl-D-erythritol 4-phosphate + NADP+  (cytosol)
   Genes: A1WU_RS15095 or WP_000811923.1

3. 2-C-methyl-D-erythritol 4-phosphate cytidylyltransferase (MEPCT), EC 2.7.7.60
   2-C-methyl-D-erythritol 4-phosphate + CTP + H+ -> 4-(cytidine 5-diphospho)-2-C-methyl-D-erythritol + Diphosphate  (cytosol)
   Genes: WP_000246138.1 or A1WU_RS01120

4. 4-(cytidine 5-diphospho)-2-C-methyl-D-erythritol kinase (CDPMEK), EC 2.7.1.148
   4-(cytidine 5-diphospho)-2-C-methyl-D-erythritol + ATP -> 2-phospho-4-(cytidine 5-diphospho)-2-C-methyl-D-erythritol + ADP + H+  (cytosol)
   Genes: A1WU_RS09855

5. 2-C-methyl-D-erythritol 2,4-cyclodiphosphate synthase (MECDPS), EC 4.6.1.12
   2-phospho-4-(cytidine 5-diphospho)-2-C-methyl-D-erythritol -> 2-C-methyl-D-erythritol 2,4-cyclodiphosphate + CMP  (cytosol)
   Genes: WP_001219242.1 or A1WU_RS01125

6. 2C-methyl-D-erythritol 2,4 cyclodiphosphate dehydratase (MECDPDH2), EC 1.17.7.1
   2-C-methyl-D-erythritol 2,4-cyclodiphosphate + NADH -> 1-hydroxy-2-methyl-2-(E)-butenyl 4-diphosphate + H2O + NAD+  (cytosol)
   Genes: A1WU_RS02550

7. 1-hydroxy-2-methyl-2-(E)-butenyl 4-diphosphate reductase (dmpp) (DMPPS), EC 1.17.1.2
   1-hydroxy-2-methyl-2-(E)-butenyl 4-diphosphate + H+ + NADH -> Dimethylallyl diphosphate + H2O + NAD+  (cytosol)
   Genes: WP_001166395.1 or A1WU_RS15790

8. Dimethylallyl-diphosphate:aspulvinone-E dimethylallyltransferase (DMADPMAT)
   Aspulvinone E + 2 Dimethylallyl diphosphate <-> Aspulvinone H + 2 Diphosphate  (cytosol)
   Genes: A1WU_RS17545

9. 4-hydroxy-3-methylbut-2-enyl diphosphate reductase (NADP), reversible (DMPPS2r), EC 1.17.1.2
   1-hydroxy-2-methyl-2-(E)-butenyl 4-diphosphate + H+ + NADPH <-> Dimethylallyl diphosphate + H2O + NADP+  (cytosol)
   Genes: A1WU_RS15790 or WP_001166395.1

10. dimethylallyl-diphosphate:leachianone-G 2-dimethylallyltransferase (LCNGDMAT)
   Dimethylallyl diphosphate + Leachianone G <-> Diphosphate + Sophoraflavanone G  (cytosol)
   Genes: A1WU_RS16860

11. dimethylallyl-diphosphate:naringenin 8-dimethylallyltransferase (NGNDMAT)
   Dimethylallyl diphosphate + Naringenin <-> Flavaprenin + Diphosphate  (cytosol)
   Genes: A1WU_RS18095

12. 1-hydroxy-2-methyl-2-(E)-butenyl 4-diphosphate reductase (ipdp) (IPDPS), EC 1.17.1.2
   1-hydroxy-2-methyl-2-(E)-butenyl 4-diphosphate + H+ + NADH -> H2O + Isopentenyl diphosphate + NAD+  (cytosol)
   Genes: WP_001166395.1 or A1WU_RS15790

13. geranylgeranyltranstransferase (GGTT), EC 2.5.1.81
   2-trans,6-trans,10-trans-geranylgeranyl diphosphate(3-) + Isopentenyl diphosphate -> all-trans-Pentaprenyl diphosphate + Diphosphate  (cytosol)
   Genes: A1WU_RS22375

14. trans-pentaprenyltranstransferase (PPTT), EC 2.5.1.90
   Isopentenyl diphosphate + all-trans-Pentaprenyl diphosphate -> all-trans-Hexaprenyl diphosphate + Diphosphate  (cytosol)
   Genes: A1WU_RS22375

15. trans-hexaprenyltranstransferase (HEXTT), EC 2.5.1.30
   all-trans-Hexaprenyl diphosphate + Isopentenyl diphosphate -> all-trans-Heptaprenyl diphosphate + Diphosphate  (cytosol)
   Genes: A1WU_RS22375

16. all-trans-Heptaprenyltransferase (HETT), EC 2.5.1.90
   all-trans-Heptaprenyl diphosphate + Isopentenyl diphosphate -> all-trans-Octaprenyl diphosphate + Diphosphate  (cytosol)
   Genes: A1WU_RS22375

17. prenyl transferase (PREN), EC 2.5.1.30
   Farnesyl diphosphate + 4 Isopentenyl diphosphate -> all-trans-Heptaprenyl diphosphate + 4 Diphosphate  (cytosol)

18. isopentenyl-diphosphateNAD(P)+ oxidoreductase (IPDPS2), EC 1.17.1.2
   1-hydroxy-2-methyl-2-(E)-butenyl 4-diphosphate + H+ + NADPH -> H2O + Isopentenyl diphosphate + NADP+  (cytosol)
   Genes: A1WU_RS15790 or WP_001166395.1

19. S-prenyl-L-cysteine:oxygen oxidoreductase (PCYSOR)
   H2O + O2 + Prenyl-L-cysteine -> L-cysteine + Hydrogen peroxide + Prenal  (cytosol)
   Genes: WP_001305659.1

20. solanesyl-diphosphate:4-hydroxybenzoate nonaprenyltransferase (SDPNPT)
   4-hydroxybenzoate + all-trans-Nonaprenyl diphosphate; solanesyl diphosphate <-> Nonaprenyl-4-hydroxybenzoate + Diphosphate  (cytosol)
   Genes: A1WU_RS17545